A KEGG organism pathway
Organism: Candidatus Methanospirare jalkutatii (Prokaryotes > Archaea > Methanobacteriota > Methanospirare)
Derived from the reference map by orthology, which does not show that the pathway is active here.
Only part of this genome's gene assignments is listed here.

## Reaction sequence 1 (genes listed for only part of it)
1) CO2 <=> Formylmethanofuran. Reaction R03015.
2) Formylmethanofuran <=> 5-Formyl-5,6,7,8-tetrahydromethanopterin. Formylmethanofuran + 5,6,7,8-Tetrahydromethanopterin <=> Methanofuran + 5-Formyl-5,6,7,8-tetrahydromethanopterin (R03390, EC 2.3.1.101). Catalysed by formylmethanofuran--tetrahydromethanopterin N-formyltransferase: fhcD (N2V74_01535).
3) 5-Formyl-5,6,7,8-tetrahydromethanopterin <=> 5,10-Methenyltetrahydromethanopterin. 5,10-Methenyltetrahydromethanopterin + H2O <=> 5-Formyl-5,6,7,8-tetrahydromethanopterin + H+ (R03464, EC 3.5.4.27). Catalysed by methenyltetrahydromethanopterin cyclohydrolase: mch (N2V74_07500).
4) 5,10-Methenyltetrahydromethanopterin <=> 5,10-Methylenetetrahydromethanopterin. 5,10-Methylenetetrahydromethanopterin + Coenzyme F420 + H+ <=> 5,10-Methenyltetrahydromethanopterin + Reduced coenzyme F420 (R04456, EC 1.5.98.1). Catalysed by methylenetetrahydromethanopterin dehydrogenase: N2V74_00125, N2V74_05725.
5) 5,10-Methylenetetrahydromethanopterin <=> 5-Methyl-5,6,7,8-tetrahydromethanopterin. Reaction R04464.
6) 5-Methyl-5,6,7,8-tetrahydromethanopterin + Coenzyme M => 2-(Methylthio)ethanesulfonate. 5-Methyl-5,6,7,8-tetrahydromethanopterin + Coenzyme M + 2 Sodium cation(side 1) <=> 5,6,7,8-Tetrahydromethanopterin + 2-(Methylthio)ethanesulfonate + 2 Sodium cation(side 2) (R04347, EC 7.2.1.4). Catalysed by tetrahydromethanopterin S-methyltransferase subunit A: mtrA (N2V74_07250); tetrahydromethanopterin S-methyltransferase subunit B: mtrB (N2V74_07255); tetrahydromethanopterin S-methyltransferase subunit C: mtrC (N2V74_07260); tetrahydromethanopterin S-methyltransferase subunit D: mtrD (N2V74_07265); tetrahydromethanopterin S-methyltransferase subunit E: mtrE (N2V74_07270); tetrahydromethanopterin S-methyltransferase subunit F: mtrF (N2V74_07245); tetrahydromethanopterin S-methyltransferase subunit G: mtrG (N2V74_07240); tetrahydromethanopterin S-methyltransferase subunit H: mtrH (N2V74_07235).
7) 2-(Methylthio)ethanesulfonate + Coenzyme B <=> Methane + Coenzyme M 7-mercaptoheptanoylthreonine-phosphate heterodisulfide. Coenzyme B + 2-(Methylthio)ethanesulfonate <=> Coenzyme M 7-mercaptoheptanoylthreonine-phosphate heterodisulfide + Methane (R04541, EC 2.8.4.1). Catalysed by methyl-coenzyme M reductase alpha subunit: mcrA (N2V74_07320); methyl-coenzyme M reductase beta subunit: mcrB (N2V74_07335); methyl-coenzyme M reductase gamma subunit: mcrG (N2V74_07325).
8) Coenzyme M 7-mercaptoheptanoylthreonine-phosphate heterodisulfide <=> Coenzyme B + Coenzyme M. Coenzyme B + Coenzyme M + 2 Oxidized ferredoxin <=> Coenzyme M 7-mercaptoheptanoylthreonine-phosphate heterodisulfide + 2 Reduced ferredoxin + 2 H+ (R11931, EC 1.8.7.3). Catalysed by heterodisulfide reductase subunit A2: N2V74_00095, N2V74_00100, N2V74_02060, N2V74_04050, N2V74_05755; heterodisulfide reductase subunit B2: N2V74_04045. Alternatively: Coenzyme B + Coenzyme M + 2 Coenzyme F420 + 2 Reduced ferredoxin + 2 H+ <=> Coenzyme M 7-mercaptoheptanoylthreonine-phosphate heterodisulfide + 2 Reduced coenzyme F420 + 2 Oxidized ferredoxin (R11928, EC 1.8.98.4). Catalysed by heterodisulfide reductase subunit A2: N2V74_00095, N2V74_00100, N2V74_02060, N2V74_04050, N2V74_05755; heterodisulfide reductase subunit B2: N2V74_04045. Alternatively: Coenzyme B + Coenzyme M + 2 Reduced ferredoxin + 2 H+ <=> Coenzyme M 7-mercaptoheptanoylthreonine-phosphate heterodisulfide + 2 Oxidized ferredoxin + 2 Hydrogen (R11943, EC 1.8.98.5). Catalysed by heterodisulfide reductase subunit A2: N2V74_00095, N2V74_00100, N2V74_02060, N2V74_04050, N2V74_05755; heterodisulfide reductase subunit B2: N2V74_04045; F420-non-reducing hydrogenase iron-sulfur subunit: N2V74_01830, N2V74_04030. Alternatively: Coenzyme B + Coenzyme M + 2 Reduced ferredoxin + 2 CO2 + 2 H+ <=> Coenzyme M 7-mercaptoheptanoylthreonine-phosphate heterodisulfide + 2 Oxidized ferredoxin + 2 Formate (R11944, EC 1.8.98.6). Catalysed by heterodisulfide reductase subunit A2: N2V74_00095, N2V74_00100, N2V74_02060, N2V74_04050, N2V74_05755; heterodisulfide reductase subunit B2: N2V74_04045; F420-non-reducing hydrogenase iron-sulfur subunit: N2V74_01830, N2V74_04030; formate dehydrogenase (coenzyme F420) alpha subunit: N2V74_05490.

## Reaction sequence 2 (genes listed for only part of it)
1) 5-Amino-6-(1-D-ribitylamino)uracil <=> 5-Amino-5-(4-hydroxybenzyl)-6-(D-ribitylimino)-5,6-dihydrouracil. Reaction R12161.
2) 5-Amino-5-(4-hydroxybenzyl)-6-(D-ribitylimino)-5,6-dihydrouracil <=> 7,8-Didemethyl-8-hydroxy-5-deazariboflavin. Reaction R12162.
3) New starting compound: (2S)-2-Phospholactate <=> (2S)-Lactyl-2-diphospho-5'-guanosine. (2S)-2-Phospholactate + GTP <=> (2S)-Lactyl-2-diphospho-5'-guanosine + Diphosphate (R09397, EC 2.7.7.68). Catalysed by 2-phospho-L-lactate/phosphoenolpyruvate guanylyltransferase: cofC (N2V74_06155).
4) (2S)-Lactyl-2-diphospho-5'-guanosine + 7,8-Didemethyl-8-hydroxy-5-deazariboflavin <=> Coenzyme F420-0. 7,8-Didemethyl-8-hydroxy-5-deazariboflavin + (2S)-Lactyl-2-diphospho-5'-guanosine <=> Coenzyme F420-0 + GMP (R09398, EC 2.7.8.28). Catalysed by LPPG:FO 2-phospho-L-lactate transferase: cofD (N2V74_00450), cofD (N2V74_05405).
5) Coenzyme F420-0 <=> Coenzyme F420-1. Coenzyme F420-0 + GTP + L-Glutamate <=> Coenzyme F420-1 + GDP + Orthophosphate (R09399, EC 6.3.2.31). Catalysed by coenzyme F420-0:L-glutamate ligase / coenzyme F420-1:gamma-L-glutamate ligase: cofE (N2V74_07605).
6) Coenzyme F420-1 <=> Coenzyme F420. Coenzyme F420-1 + GTP + L-Glutamate <=> Coenzyme F420 + GDP + Orthophosphate (R09400, EC 6.3.2.34). Catalysed by coenzyme F420-0:L-glutamate ligase / coenzyme F420-1:gamma-L-glutamate ligase: cofE.

## Further reactions
- Fumarate <=> (S)-Malate. (S)-Malate <=> Fumarate + H2O (R01082, EC 4.2.1.2). Catalysed by fumarate hydratase subunit alpha: N2V74_06955.
- Acetoacetyl-CoA <=> Acetyl-CoA. 2 Acetyl-CoA <=> CoA + Acetoacetyl-CoA (R00238, EC 2.3.1.9). Catalysed by acetyl-CoA C-acetyltransferase: N2V74_05770.
- 3-Phospho-D-glycerate <=> 3-Phospho-D-glyceroyl phosphate. ATP + 3-Phospho-D-glycerate <=> ADP + 3-Phospho-D-glyceroyl phosphate (R01512, EC 2.7.2.3). Catalysed by phosphoglycerate kinase: pgk (N2V74_02355), pgk (N2V74_03505).
- 3-Phospho-D-glyceroyl phosphate <=> D-Glyceraldehyde 3-phosphate. D-Glyceraldehyde 3-phosphate + Orthophosphate + NAD+ <=> 3-Phospho-D-glyceroyl phosphate + NADH + H+ (R01061, EC 1.2.1.12). Catalysed by glyceraldehyde 3-phosphate dehydrogenase (phosphorylating): gap (N2V74_06495).
- D-Glyceraldehyde 3-phosphate + Glycerone phosphate <=> D-Fructose 1,6-bisphosphate. D-Fructose 1,6-bisphosphate <=> Glycerone phosphate + D-Glyceraldehyde 3-phosphate (R01068, EC 4.1.2.13). Catalysed by fructose 1,6-bisphosphate aldolase/phosphatase: fbp (N2V74_06475).
- D-Fructose 1,6-bisphosphate <=> D-Fructose 6-phosphate. D-Fructose 1,6-bisphosphate + H2O <=> D-Fructose 6-phosphate + Orthophosphate (R00762, EC 3.1.3.11). Catalysed by fructose 1,6-bisphosphate aldolase/phosphatase: fbp.
- D-Ribose 5-phosphate <=> D-Ribulose 5-phosphate (R01056, EC 5.3.1.6). Catalysed by ribose 5-phosphate isomerase A: rpiA (N2V74_07910).
- 2-Phospho-D-glycerate <=> Phosphoenolpyruvate. 2-Phospho-D-glycerate <=> Phosphoenolpyruvate + H2O (R00658, EC 4.2.1.11). Catalysed by enolase 1/2/3: eno (N2V74_07490).
- (3S)-3-Hydroxyadipyl-CoA <=> 3-Oxoadipyl-CoA. (3S)-3-Hydroxyadipyl-CoA + NAD+ <=> 3-Oxoadipyl-CoA + NADH + H+ (R06941, EC 1.1.1.157). Catalysed by 3-hydroxybutyryl-CoA dehydrogenase: N2V74_00070, N2V74_05780.
- CO2 <=> CO. CO + H2O + 2 Oxidized ferredoxin <=> CO2 + 2 Reduced ferredoxin + 2 H+ (R07157, EC 1.2.7.4). Catalysed by anaerobic carbon-monoxide dehydrogenase, CODH/ACS complex subunit alpha: cdhA (N2V74_06575); anaerobic carbon-monoxide dehydrogenase, CODH/ACS complex subunit epsilon: cdhB (N2V74_06580).
- Adenylyl sulfate <=> 3'-Phosphoadenylyl sulfate. ATP + Adenylyl sulfate <=> ADP + 3'-Phosphoadenylyl sulfate (R00509, EC 2.7.1.25). Catalysed by adenylylsulfate kinase: N2V74_01305, N2V74_04560.
- Nickel-sirohydrochlorin <=> Nickel-sirohydrochlorin a,c-diamide. Nickel-sirohydrochlorin + 2 ATP + 2 L-Glutamine + 2 H2O <=> Nickel-sirohydrochlorin a,c-diamide + 2 ADP + 2 L-Glutamate + 2 Orthophosphate (R11627, EC 6.3.5.12). Catalysed by Ni-sirohydrochlorin a,c-diamide synthase: cfbB (N2V74_07440).
- Nickel-sirohydrochlorin a,c-diamide <=> 15,17(3)-Seco-F430-17(3)-acid. ATP + Nickel-sirohydrochlorin a,c-diamide + 3 Reduced acceptor + H2O <=> ADP + Orthophosphate + 15,17(3)-Seco-F430-17(3)-acid + 3 Acceptor (R11628, EC 6.3.3.7). Catalysed by Ni-sirohydrochlorin a,c-diamide reductive cyclase subunit CfbD: cfbD (N2V74_07410).
- Phosphoenolpyruvate <=> Enolpyruvoyl-2-diphospho-5'-guanosine. Phosphoenolpyruvate + GTP <=> Enolpyruvoyl-2-diphospho-5'-guanosine + Diphosphate (R12646, EC 2.7.7.105). Catalysed by 2-phospho-L-lactate/phosphoenolpyruvate guanylyltransferase: cofC.
- Enolpyruvoyl-2-diphospho-5'-guanosine + 7,8-Didemethyl-8-hydroxy-5-deazariboflavin <=> Dehydro coenzyme F420-0. Enolpyruvoyl-2-diphospho-5'-guanosine + 7,8-Didemethyl-8-hydroxy-5-deazariboflavin <=> GMP + Dehydro coenzyme F420-0 (R12648, EC 2.7.8.28). Catalysed by LPPG:FO 2-phospho-L-lactate transferase: cofD.
- (S)-3-Hydroxybutanoyl-CoA <=> Acetoacetyl-CoA. (S)-3-Hydroxybutanoyl-CoA + NADP+ <=> Acetoacetyl-CoA + NADPH + H+ (R01976, EC 1.1.1.157). Catalysed by 3-hydroxybutyryl-CoA dehydrogenase: N2V74_00070, N2V74_05780.
- (S)-4-Amino-5-oxopentanoate <=> 5-Aminolevulinate. 5-Aminolevulinate <=> (S)-4-Amino-5-oxopentanoate (R02272, EC 5.4.3.8). Catalysed by glutamate-1-semialdehyde 2,1-aminomutase: hemL (N2V74_07655).
- 5-Aminolevulinate <=> Porphobilinogen. 2 5-Aminolevulinate <=> Porphobilinogen + 2 H2O (R00036, EC 4.2.1.24). Catalysed by porphobilinogen synthase: hemB (N2V74_07630).
- Porphobilinogen <=> Hydroxymethylbilane. 4 Porphobilinogen + H2O <=> Hydroxymethylbilane + 4 Ammonia (R00084, EC 2.5.1.61). Catalysed by hydroxymethylbilane synthase: hemC (N2V74_07660).
- Uroporphyrinogen III <=> Precorrin 2. 2 S-Adenosyl-L-methionine + Uroporphyrinogen III <=> 2 S-Adenosyl-L-homocysteine + Precorrin 2 (R03194, EC 2.1.1.107). Catalysed by uroporphyrin-III C-methyltransferase: cobA (N2V74_07515).
- 3-Phospho-D-glycerate <=> 3-Phosphonooxypyruvate. 3-Phospho-D-glycerate + NAD+ <=> 3-Phosphonooxypyruvate + NADH + H+ (R01513, EC 1.1.1.95). Catalysed by D-3-phosphoglycerate dehydrogenase / 2-oxoglutarate reductase: serA (N2V74_07485).
- 2-Phospho-D-glycerate <=> 3-Phospho-D-glycerate (R01518, EC 5.4.2.12). Catalysed by 2,3-bisphosphoglycerate-independent phosphoglycerate mutase: N2V74_03600, N2V74_07405.
- Formate <=> CO2. Formate + Coenzyme F420 <=> CO2 + Reduced coenzyme F420 (R10797, EC 1.17.98.3). Catalysed by formate dehydrogenase (coenzyme F420) alpha subunit: N2V74_05490.
- Links Coenzyme M + 5-Methyl-H4SPT and 2-(Methylthio)ethanesulfonate + Tetrahydrosarcinapterin. 5-Methyl-H4SPT + Coenzyme M + 2 Sodium cation(side 1) <=> Tetrahydrosarcinapterin + 2-(Methylthio)ethanesulfonate + 2 Sodium cation(side 2) (R12291, EC 7.2.1.4). Catalysed by tetrahydromethanopterin S-methyltransferase subunit A: mtrA; tetrahydromethanopterin S-methyltransferase subunit B: mtrB; tetrahydromethanopterin S-methyltransferase subunit C: mtrC; tetrahydromethanopterin S-methyltransferase subunit D: mtrD; tetrahydromethanopterin S-methyltransferase subunit E: mtrE; tetrahydromethanopterin S-methyltransferase subunit F: mtrF; tetrahydromethanopterin S-methyltransferase subunit G: mtrG; tetrahydromethanopterin S-methyltransferase subunit H: mtrH.
- Coenzyme F420 <=> Reduced coenzyme F420. Coenzyme F420 + Hydrogen <=> Reduced coenzyme F420 (R03025, EC 1.12.98.1). Catalysed by coenzyme F420 hydrogenase subunit beta: N2V74_05525.
- L-Aspartate 4-semialdehyde <=> (2S,4S)-4-Hydroxy-2,3,4,5-tetrahydrodipicolinate. L-Aspartate 4-semialdehyde + Pyruvate <=> (2S,4S)-4-Hydroxy-2,3,4,5-tetrahydrodipicolinate + H2O (R10147, EC 4.3.3.7). Catalysed by 4-hydroxy-tetrahydrodipicolinate synthase: dapA (N2V74_00615), dapA (N2V74_05245).
- Ammonia <=> L-Glutamine. ATP + L-Glutamate + Ammonia <=> ADP + Orthophosphate + L-Glutamine (R00253, EC 6.3.1.2). Catalysed by glutamine synthetase: glnA (N2V74_00975), glnA (N2V74_04885).
- D-Fructose 1-phosphate <=> Glycerone phosphate. D-Fructose 1-phosphate <=> Glycerone phosphate + D-Glyceraldehyde (R02568, EC 4.1.2.13). Catalysed by fructose 1,6-bisphosphate aldolase/phosphatase: fbp.
- O-Phospho-L-homoserine <=> L-Threonine. O-Phospho-L-homoserine + H2O <=> L-Threonine + Orthophosphate (R01466, EC 4.2.3.1). Catalysed by threonine synthase: thrC (N2V74_07560).

## Other genes on the map
- atwA (N2V74_07215): methyl coenzyme M reductase system, component A2 [K00400]

The pathway described above: Microbial metabolism in diverse environments - Candidatus Methanospirare jalkutatii
KEGG pathway mjk01120
Class: Pathway map

## Modules complete in this genome
- Pentose phosphate pathway, archaea, fructose-6P => ribose-5P (M00580)
